One subsystem of workspaceTestingODEs20thAug (franciscozorrilla/Chalmers-iGEM2018), a genome-scale metabolic model of an organism or community that the file does not name: 4 reactions.
The model file names no subsystems; reactions are grouped by the subsystem or pathway that their identifiers have in BiGG, VMH, KEGG or MetaCyc, so a group may be only a fragment of its pathway.

1. 5-methyltetrahydrofolate:NADP+ oxidoreductase
   NADP+ + 5-Methyltetrahydrofolate <=> 5,10-Methylenetetrahydrofolate + NADPH  (system)

2. 5-methyltetrahydrofolate:NAD+ oxidoreductase
   NAD+ + 5-Methyltetrahydrofolate <=> 5,10-Methylenetetrahydrofolate + NADH  (system)

3. 5,6,7,8-tetrahydrofolate:NADP+ oxidoreductase
   NADP+ + 5,6,7,8-Tetrahydrofolate <=> 7,8-Dihydrofolate + NADPH  (system)

4. 5,6,7,8-tetrahydrofolate:NAD+ oxidoreductase
   NAD+ + 5,6,7,8-Tetrahydrofolate <=> 7,8-Dihydrofolate + NADH  (system)

Subsystem: One carbon pool by folate